One subsystem of R_torques (behzadk/ParaGEM), a genome-scale metabolic model of an organism or community that the file does not name: 9 reactions and 4 genes.
The model file names no subsystems; reactions are grouped by the subsystem or pathway that their identifiers have in BiGG, VMH, KEGG or MetaCyc, so a group may be only a fragment of its pathway.

1. Acetyl-CoA carboxylase, EC 6.4.1.2
   Acetyl-CoA + ATP + Bicarbonate → ADP + H+ + Malonyl-CoA + Phosphate  (cytosol)

2. Malonyl-CoA-ACP transacylase, EC 2.3.1.86
   Acyl carrier protein + Malonyl-CoA ⇌ CoA + Malonyl-[acyl-carrier protein]  (cytosol)
   Genes: EDK23417_1 and EDK23902_1

3. Beta-ketoacyl-ACP synthase, EC 2.3.1.86
   Acetyl-ACP + H+ + Malonyl-[acyl-carrier protein] → Acyl carrier protein + Acetoacetyl-ACP + CO2  (cytosol)
   Genes: EDK23900_1

4. Acetyl-CoA ACP transacylase, EC 2.3.1.86
   Acyl carrier protein + Acetyl-CoA ⇌ Acetyl-ACP + CoA  (cytosol)
   Genes: EDK23417_1 and EDK23905_1

5. Beta-ketoacyl-ACP synthase (2), EC 2.3.1.180
   Acetyl-CoA + H+ + Malonyl-[acyl-carrier protein] → Acetoacetyl-ACP + CO2 + CoA  (cytosol)
   Genes: EDK23905_1

6. Acyl-CoA dehydrogenase (hexadecanoyl-CoA), EC 1.3.99.3
   FAD + Palmitoyl-CoA (n-C16:0CoA) ⇌ FADH2 + Trans-Hexadec-2-enoyl-CoA  (cytosol)

7. 3-cis-2-trans-enoyl-CoA isomerase, EC 5.3.3.8
   Hexadecenoyl-CoA (n-C16:1CoA) ⇌ Trans-Hexadec-2-enoyl-CoA  (cytosol)

8. Acyl-CoA dehydrogenase (octadecanoyl-CoA)
   FAD + Stearoyl-CoA (n-C18:0CoA) ⇌ FADH2 + Trans-Octadec-2-enoyl-CoA  (cytosol)

9. 3-cis-2-trans-enoyl-CoA isomerase, EC 5.3.3.8
   Octadecenoyl-CoA (n-C18:1CoA) ⇌ Trans-Octadec-2-enoyl-CoA  (cytosol)

Genes: EDK23417_1, EDK23905_1, EDK23900_1, EDK23902_1

Subsystem: Membrane Lipid Metabolism